Pathway: Metabolic pathways - Dasypus novemcinctus (nine-banded armadillo) (part 8 of 14)
KEGG pathway dnm01100
Organism: Dasypus novemcinctus (nine-banded armadillo) (Eukaryotes > Animals > Mammals > other Eutheria)
Projected from a reference pathway through KEGG orthologs, so not all of it need apply to this organism.

[Further reactions]
Pyridoxine <=> Pyridoxine phosphate. ATP + Pyridoxine <=> ADP + Pyridoxine phosphate (R01909, EC 2.7.1.35). Catalysed by pyridoxine kinase: PDXK (101418301).
Pyridoxine <=> Pyridoxine phosphate. Pyridoxine + Orthophosphate <=> Pyridoxine phosphate + H2O (R01911, EC 3.1.3.74). Catalysed by pyridoxal phosphatase: PDXP (101436246); pyridoxal phosphate phosphatase PHOSPHO2: PHOSPHO2 (101423303).
Hydroxypyruvate <=> 2-Hydroxy-3-oxopropanoate (R01394, EC 5.3.1.22). Catalysed by hydroxypyruvate isomerase: HYI (101433371).
Glycine <=> L-2-Amino-3-oxobutanoic acid. Acetyl-CoA + Glycine <=> CoA + L-2-Amino-3-oxobutanoic acid (R00371, EC 2.3.1.29). Catalysed by glycine C-acetyltransferase: GCAT (101429426).
L-Threonine <=> L-2-Amino-3-oxobutanoic acid. L-Threonine + NAD+ <=> L-2-Amino-3-oxobutanoic acid + NADH + H+ (R01465, EC 1.1.1.103). Catalysed by threonine 3-dehydrogenase: 101427763.
L-Aspartate <=> N-Acetyl-L-aspartate. Acetyl-CoA + L-Aspartate <=> CoA + N-Acetyl-L-aspartate (R00487, EC 2.3.1.17). Catalysed by aspartate N-acetyltransferase: ASPNAT (101424776).
L-Aspartate <=> N-Acetyl-L-aspartate. N-Acetyl-L-aspartate + H2O <=> Acetate + L-Aspartate (R00488, EC 3.5.1.15). Catalysed by aspartoacylase: ASPA (101441010).
D-Aspartate <=> Oxaloacetate. D-Aspartate + H2O + Oxygen <=> Oxaloacetate + Ammonia + Hydrogen peroxide (R00359, EC 1.4.3.1). Catalysed by D-aspartate oxidase: DDO (101434438).
Acetate <=> Acetyl-CoA. Acetyl-CoA + H2O <=> CoA + Acetate (R00227, EC 3.1.2.1). Catalysed by acetyl-CoA hydrolase: ACOT12 (101437381).
Acetate <=> Acetyl adenylate. ATP + Acetate <=> Diphosphate + Acetyl adenylate (R00316, EC 6.2.1.1). Catalysed by acetyl-CoA synthetase: ACSS1, ACSS2.
Acetyl adenylate <=> Acetyl-CoA. Acetyl adenylate + CoA <=> AMP + Acetyl-CoA (R00236, EC 6.2.1.1). Catalysed by acetyl-CoA synthetase: ACSS1, ACSS2.
Acetaldehyde <=> Acetate. Acetaldehyde + NAD+ + H2O <=> Acetate + NADH + H+ (R00710, EC 1.2.1.3). Catalysed by aldehyde dehydrogenase (NAD+): ALDH3A2, ALDH1B1, ALDH2; aldehyde dehydrogenase family 9 member A1: ALDH9A1; aldehyde dehydrogenase family 7 member A1: ALDH7A1.
Acetaldehyde <=> Acetate. Acetaldehyde + NADP+ + H2O <=> Acetate + NADPH + H+ (R00711, EC 1.2.1.5). Catalysed by aldehyde dehydrogenase (NAD(P)+): ALDH3B1, ALDH3B2.
Pyruvate <=> (R)-Lactate. (R)-Lactate + 2 Ferricytochrome c <=> Pyruvate + 2 Ferrocytochrome c + 2 H+ (R00197, EC 1.1.2.4). Catalysed by D-lactate dehydrogenase (cytochrome): LDHD (101436604).
Acetyl phosphate <=> Acetate. Acetyl phosphate + H2O <=> Acetate + Orthophosphate (R00317, EC 3.6.1.7). Catalysed by acylphosphatase: ACYP1 (101429298), ACYP2 (101443021).
Pyruvate <=> Acetyl-CoA. Pyruvate + CoA + NAD+ <=> Acetyl-CoA + CO2 + NADH + H+ (R00209, EC 1.2.1.104). Catalysed by pyruvate dehydrogenase E1 component subunit alpha: PDHA2 (101428548), PDHA1 (101433940); pyruvate dehydrogenase E1 component subunit beta: PDHB (101418524); dihydrolipoyl dehydrogenase: DLD; pyruvate dehydrogenase E2 component (dihydrolipoyllysine-residue acetyltransferase): DLAT (101423196).
Pyruvate <=> (S)-Lactate. (S)-Lactate + NAD+ <=> Pyruvate + NADH + H+ (R00703, EC 1.1.1.27). Catalysed by L-lactate dehydrogenase: 101418090, 101420965, LDHC (101433367), LDHA (101433806), 101440370, 101441375, LDHB (101441788), 101443258, 101445802.
Pyruvate <=> L-Cysteine. L-Cysteine + H2O <=> Hydrogen sulfide + Pyruvate + Ammonia (R00782, EC 4.4.1.1, 4.4.1.13). Catalysed by kynurenine---oxoglutarate transaminase / cysteine-S-conjugate beta-lyase / glutamine---phenylpyruvate transaminase: 101428984, KYAT3, SPOUT1; cystathionine gamma-lyase: CTH.
L-Cystine <=> Thiocysteine. L-Cystine + H2O <=> Pyruvate + Ammonia + Thiocysteine (R02408, EC 4.4.1.1, 4.4.1.13). Catalysed by kynurenine---oxoglutarate transaminase / cysteine-S-conjugate beta-lyase / glutamine---phenylpyruvate transaminase: 101428984, KYAT3, SPOUT1; cystathionine gamma-lyase: CTH.
L-Cysteate <=> 3-Sulfopyruvate. L-Cysteate + 2-Oxoglutarate <=> 3-Sulfopyruvate + L-Glutamate (R02433, EC 2.6.1.1). Catalysed by aspartate aminotransferase, cytoplasmic: GOT1L1, GOT1; aspartate aminotransferase, mitochondrial: GOT2.
Pyruvate <=> Mercaptopyruvate. Mercaptopyruvate + Thioredoxin <=> Hydrogen sulfide + Pyruvate + Thioredoxin disulfide (R03105, EC 2.8.1.2). Catalysed by thiosulfate/3-mercaptopyruvate sulfurtransferase: TST (101441140), MPST (101442740).
Mercaptopyruvate <=> L-Cysteine. L-Cysteine + 2-Oxoglutarate <=> Mercaptopyruvate + L-Glutamate (R00895, EC 2.6.1.3). Catalysed by cysteine transaminase: CISD1 (101438555).
3-Sulfinylpyruvate <=> 3-Sulfino-L-alanine. 3-Sulfino-L-alanine + 2-Oxoglutarate <=> 3-Sulfinylpyruvate + L-Glutamate (R02619, EC 2.6.1.1). Catalysed by aspartate aminotransferase, cytoplasmic: GOT1L1, GOT1; aspartate aminotransferase, mitochondrial: GOT2.
3-Sulfino-L-alanine <=> L-Cysteine. L-Cysteine + Oxygen <=> 3-Sulfino-L-alanine (R00893, EC 1.13.11.20). Catalysed by cysteine dioxygenase: CDO1 (101424234).
L-Cysteine + [Enzyme]-cysteine <=> [Enzyme]-S-sulfanylcysteine. [Enzyme]-cysteine + L-Cysteine <=> [Enzyme]-S-sulfanylcysteine + L-Alanine (R07460, EC 2.8.1.7). Catalysed by cysteine desulfurase: NFS1 (101411665).
3-Sulfino-L-alanine <=> Hypotaurine. 3-Sulfino-L-alanine <=> Hypotaurine + CO2 (R02466, EC 4.1.1.15, 4.1.1.29). Catalysed by glutamate decarboxylase: GAD1, 101424515, GAD2; sulfinoalanine decarboxylase / aspartate 1-decarboxylase: GADL1, CSAD.
Taurine <=> L-Cysteate. L-Cysteate <=> Taurine + CO2 (R01682, EC 4.1.1.15, 4.1.1.29). Catalysed by glutamate decarboxylase: GAD1, 101424515, GAD2; sulfinoalanine decarboxylase / aspartate 1-decarboxylase: GADL1, CSAD.
Hypotaurine <=> Taurine. Hypotaurine + NADPH + H+ + Oxygen <=> Taurine + NADP+ + H2O (R12959, EC 1.8.1.-). Catalysed by dimethylaniline monooxygenase (N-oxide forming) / hypotaurine monooxygenase: FMO3 (101415660), FMO1 (101416091), FMO2 (101416801), FMO4 (101418856), FMO5 (101432793), 101434761.
Mercaptopyruvate <=> L-Cysteine. L-Cysteine + 2-Oxoglutarate <=> Mercaptopyruvate + Glutamate (R00896, EC 2.6.1.1). Catalysed by aspartate aminotransferase, cytoplasmic: GOT1L1, GOT1; aspartate aminotransferase, mitochondrial: GOT2.
Phosphoenolpyruvate <=> Pyruvate. Nucleoside triphosphate + Pyruvate <=> NDP + Phosphoenolpyruvate (R02320, EC 2.7.1.40). Catalysed by pyruvate kinase: PKM; pyruvate kinase isozymes R/L: PKLR.
Oxaloacetate <=> L-Aspartate. L-Aspartate + H2O + Oxygen <=> Oxaloacetate + Ammonia + Hydrogen peroxide (R00357, EC 1.4.3.2). Catalysed by L-amino-acid oxidase: 101416894, 101417025, 101424791, 101425232, 101425498, 101435175, 101435655, 101445014, 101445089, 111760677.
2-Oxoglutarate <=> Succinyl-CoA. 2-Oxoglutarate + CoA + NAD+ <=> Succinyl-CoA + CO2 + NADH + H+ (R08549, EC 1.2.1.105). Catalysed by 2-oxoglutarate dehydrogenase E1 component: OGDH, OGDHL; dihydrolipoyl dehydrogenase: DLD; 2-oxoglutarate dehydrogenase E2 component (dihydrolipoamide succinyltransferase): DLST.
D-Glutamate <=> D-Glutamine. D-Glutamine + H2O <=> D-Glutamate + Ammonia (R01579, EC 3.5.1.2). Catalysed by glutaminase: GLS, GLS2, 101441830.
D-Glutamate <=> 5-Oxo-D-proline. D-Glutamate <=> 5-Oxo-D-proline + H2O (R01583, EC 4.2.1.48). Catalysed by D-glutamate cyclase: DGLUCY (101419340).
trans,trans-Farnesyl diphosphate <=> Squalene. 2 trans,trans-Farnesyl diphosphate + NADPH + H+ <=> Squalene + 2 Diphosphate + NADP+ (R06223, EC 2.5.1.21). Catalysed by farnesyl-diphosphate farnesyltransferase: FDFT1.
Lanosterol <=> 4,4-Dimethyl-5alpha-cholesta-8,14,24-trien-3beta-ol. Lanosterol + 6 Reduced ferredoxin + 6 H+ + 3 Oxygen <=> 4,4-Dimethyl-5alpha-cholesta-8,14,24-trien-3beta-ol + Formate + 6 Oxidized ferredoxin + 4 H2O (R12323, EC 1.14.15.36). Catalysed by sterol 14alpha-demethylase: CYP51A1.
Zymosterol <=> 5alpha-Cholesta-7,24-dien-3beta-ol (R04804, EC 5.3.3.5). Catalysed by cholestenol Delta-isomerase: EBP.
Desmosterol <=> Cholesterol. Cholesterol + NADP+ <=> Desmosterol + H+ + NADPH (R01457, EC 1.3.1.72). Catalysed by Delta24-sterol reductase: DHCR24.
7-Dehydrodesmosterol <=> 7-Dehydrocholesterol. 7-Dehydrodesmosterol + NADPH + H+ <=> 7-Dehydrocholesterol + NADP+ (R07507, EC 1.3.1.72). Catalysed by Delta24-sterol reductase: DHCR24.
Lathosterol <=> 5alpha-Cholesta-7,24-dien-3beta-ol. Lathosterol + NADP+ <=> 5alpha-Cholesta-7,24-dien-3beta-ol + NADPH + H+ (R05703, EC 1.3.1.72). Catalysed by Delta24-sterol reductase: DHCR24.
2-Methylpropanoyl-CoA <=> 2-Methylprop-2-enoyl-CoA. 2-Methylpropanoyl-CoA + Acceptor <=> 2-Methylprop-2-enoyl-CoA + Reduced acceptor (R02661, EC 1.3.8.1, 1.3.8.5, 1.3.8.7, 1.3.99.-). Catalysed by butyryl-CoA dehydrogenase: ACADS; acyl-CoA dehydrogenase: ACADM; short-chain 2-methylacyl-CoA dehydrogenase: ACADSB; isobutyryl-CoA dehydrogenase: ACAD8 (101425730).
2-Methylprop-2-enoyl-CoA <=> (S)-3-Hydroxyisobutyryl-CoA. 2-Methylprop-2-enoyl-CoA + H2O <=> (S)-3-Hydroxyisobutyryl-CoA (R04224, EC 4.2.1.17). Catalysed by enoyl-CoA hydratase: ECHS1; enoyl-CoA hydratase / 3-hydroxyacyl-CoA dehydrogenase / 3,2-trans-enoyl-CoA isomerase: EHHADH; enoyl-CoA hydratase / long-chain 3-hydroxyacyl-CoA dehydrogenase: HADHA.
(S)-3-Hydroxyisobutyryl-CoA <=> (S)-3-Hydroxyisobutyrate. (S)-3-Hydroxyisobutyryl-CoA + H2O <=> CoA + (S)-3-Hydroxyisobutyrate (R05064, EC 3.1.2.4). Catalysed by 3-hydroxyisobutyryl-CoA hydrolase: HIBCH.
(S)-3-Hydroxyisobutyrate <=> (S)-Methylmalonate semialdehyde. (S)-3-Hydroxyisobutyrate + NAD+ <=> (S)-Methylmalonate semialdehyde + NADH + H+ (R05066, EC 1.1.1.31). Catalysed by 3-hydroxyisobutyrate dehydrogenase: HIBADH (101416014).
(S)-Methylmalonate semialdehyde <=> Propanoyl-CoA. (S)-Methylmalonate semialdehyde + CoA + NAD+ <=> Propanoyl-CoA + CO2 + NADH + H+ (R00935, EC 1.2.1.27). Catalysed by malonate-semialdehyde dehydrogenase (acetylating) / methylmalonate-semialdehyde dehydrogenase: ALDH6A1.
(S)-Methylmalonate semialdehyde <=> Methylmalonate. (S)-Methylmalonate semialdehyde + NAD+ + H2O <=> Methylmalonate + NADH + H+ (R03869, EC 1.2.1.3). Catalysed by aldehyde dehydrogenase (NAD+): ALDH3A2, ALDH1B1, ALDH2; aldehyde dehydrogenase family 9 member A1: ALDH9A1; aldehyde dehydrogenase family 7 member A1: ALDH7A1.
(S)-Methylmalonate semialdehyde <=> Methylmalonate. Methylmalonate + Hydrogen peroxide <=> (S)-Methylmalonate semialdehyde + Oxygen + H2O (R03871, EC 1.2.3.1). Catalysed by aldehyde oxidase: 101442318, 101443649, 101444097.
(S)-Methylmalonate semialdehyde <=> L-3-Aminoisobutanoate. L-3-Aminoisobutanoate + 2-Oxoglutarate <=> (S)-Methylmalonate semialdehyde + L-Glutamate (R04188, EC 2.6.1.22). Catalysed by 4-aminobutyrate aminotransferase / (S)-3-amino-2-methylpropionate transaminase: ABAT.
2-Methylpropanoyl-CoA <=> [Dihydrolipoyllysine-residue (2-methylpropanoyl)transferase] S-(2-methylpropanoyl)dihydrolipoyllysine. 2-Methylpropanoyl-CoA + Enzyme N6-(dihydrolipoyl)lysine <=> CoA + [Dihydrolipoyllysine-residue (2-methylpropanoyl)transferase] S-(2-methylpropanoyl)dihydrolipoyllysine (R02662, EC 2.3.1.168). Catalysed by 2-oxoisovalerate dehydrogenase E2 component (dihydrolipoyl transacylase): DBT.
(9Z,12Z,15Z)-Octadecatrienoic acid <=> Phosphatidylcholine. Phosphatidylcholine + H2O <=> 1-Acyl-sn-glycero-3-phosphocholine + (9Z,12Z,15Z)-Octadecatrienoic acid (R07859, EC 3.1.1.4). Catalysed by secretory phospholipase A2: PLA2G2A (101418882), PLA2G5 (101419627), PLA2G3 (101420139), PLA2G2D (101420357), PLA2G12A (101420651), PLA2G2E (101428722), PLA2G2F (101429176), PLA2G2C (101429599), PLA2G1B (101433897), 101442673, PLA2G12B (101447380); phospholipase B1, membrane-associated: PLB1 (101413581); cytosolic phospholipase A2: PLA2G4B (101413986), PLA2G4F (101429662), PLA2G4D (101430983), PLA2G4E (101431430), PLA2G4A (101439353); calcium-independent phospholipase A2: PLA2G6 (101411507); HRAS-like suppressor 3: PLAAT3 (101414750).
Phosphatidylcholine <=> Phosphatidate. Phosphatidylcholine + H2O <=> Phosphatidate + Choline (R01310, EC 3.1.4.4). Catalysed by phospholipase D1/2: 101441754, PLD2 (101445951); phospholipase D3/4: PLD4 (101412965), PLD3 (101424590).
Phosphatidylcholine <=> Phosphatidylserine. Phosphatidylcholine + L-Serine <=> Phosphatidylserine + Choline (R07377). Catalysed by phosphatidylserine synthase 1: PTDSS1 (101438124).
(9Z,12Z,15Z)-Octadecatrienoic acid <=> Phosphatidylcholine. Phosphatidylcholine + H2O <=> 2-Acyl-sn-glycero-3-phosphocholine + (9Z,12Z,15Z)-Octadecatrienoic acid (R07860, EC 3.1.1.32). Catalysed by HRAS-like suppressor 3: PLAAT3.
Phenylpyruvate <=> 2-Hydroxyphenylacetate. Phenylpyruvate + Oxygen <=> 2-Hydroxyphenylacetate + CO2 (R01372, EC 1.13.11.27). Catalysed by 4-hydroxyphenylpyruvate dioxygenase: HPD.
Phenylpyruvate <=> 2-Hydroxy-3-phenylpropenoate (R01378, EC 5.3.2.1). Catalysed by phenylpyruvate tautomerase: MIF (101445827).
L-Phenylalanine <=> Phenylpyruvate. L-Phenylalanine + H2O + Oxygen <=> Phenylpyruvate + Ammonia + Hydrogen peroxide (R00689, EC 1.4.3.2). Catalysed by L-amino-acid oxidase: 101416894, 101417025, 101424791, 101425232, 101425498, 101435175, 101435655, 101445014, 101445089, 111760677.
Phenylacetic acid <=> Phenylacetaldehyde. Phenylacetaldehyde + NAD+ + H2O <=> Phenylacetic acid + NADH + H+ (R02536, EC 1.2.1.5). Catalysed by aldehyde dehydrogenase (NAD(P)+): ALDH3B1, ALDH3B2.
Phenylacetic acid <=> Phenylacetaldehyde. Phenylacetaldehyde + NADP+ + H2O <=> Phenylacetic acid + NADPH + H+ (R02537, EC 1.2.1.5). Catalysed by aldehyde dehydrogenase (NAD(P)+): ALDH3B1, ALDH3B2.
3-Fumarylpyruvate <=> Fumarate + Pyruvate. 3-Fumarylpyruvate + H2O <=> Fumarate + Pyruvate (R01085, EC 3.7.1.5). Catalysed by acylpyruvate hydrolase: FAHD1 (101411460).
Gentisate aldehyde <=> 2,5-Dihydroxybenzoate. 2,5-Dihydroxybenzoate + Hydrogen peroxide <=> Gentisate aldehyde + Oxygen + H2O (R02657, EC 1.2.3.1). Catalysed by aldehyde oxidase: 101442318, 101443649, 101444097.
L-Phenylalanine <=> Phenethylamine. L-Phenylalanine <=> Phenethylamine + CO2 (R00699, EC 4.1.1.28). Catalysed by aromatic-L-amino-acid/L-tryptophan decarboxylase: DDC.
L-Phenylalanine <=> L-Tyrosine. Tetrahydrobiopterin + L-Phenylalanine + Oxygen <=> Dihydrobiopterin + L-Tyrosine + H2O (R01795, EC 1.14.16.1). Catalysed by phenylalanine-4-hydroxylase: PAH (101440012).
L-Tyrosine + 3,4-Dihydroxy-L-phenylalanine <=> Dopaquinone. 3,4-Dihydroxy-L-phenylalanine + L-Tyrosine + Oxygen <=> Dopaquinone + 3,4-Dihydroxy-L-phenylalanine + H2O (R02078, EC 1.14.18.1). Catalysed by tyrosinase: TYR.
3-(4-Hydroxyphenyl)pyruvate <=> 2-Hydroxy-3-(4-hydroxyphenyl)propenoate (R03342, EC 5.3.2.1). Catalysed by phenylpyruvate tautomerase: MIF.
4-Hydroxyphenylacetaldehyde <=> 4-Hydroxyphenylacetate. 4-Hydroxyphenylacetaldehyde + NAD+ + H2O <=> 4-Hydroxyphenylacetate + NADH + H+ (R02695, EC 1.2.1.5). Catalysed by aldehyde dehydrogenase (NAD(P)+): ALDH3B1, ALDH3B2.
4-Hydroxyphenylacetaldehyde <=> 4-Hydroxyphenylacetate. 4-Hydroxyphenylacetaldehyde + NADP+ + H2O <=> 4-Hydroxyphenylacetate + NADPH + H+ (R02697, EC 1.2.1.5). Catalysed by aldehyde dehydrogenase (NAD(P)+): ALDH3B1, ALDH3B2.
Mandelonitrile <=> Prunasin. Prunasin + H2O <=> Mandelonitrile + D-Glucose (R02558, EC 3.2.1.21). Catalysed by beta-glucosidase: 101415576; beta-glucosidase: 101446246.
Prunasin <=> Amygdalin. Prunasin + D-Glucose <=> Amygdalin + H2O (R02985, EC 3.2.1.21). Catalysed by beta-glucosidase: 101415576; beta-glucosidase: 101446246.
Quercetin <=> Isoquercitrin. Isoquercitrin + H2O <=> Quercetin + beta-D-Glucose (R13065, EC 3.2.1.21). Catalysed by beta-glucosidase: 101415576; beta-glucosidase: 101446246.
4-Coumaryl alcohol <=> p-Hydroxyphenyl lignin (R04007, EC 1.11.1.7). Catalysed by peroxiredoxin 6: PRDX6 (101415488).
Coniferyl alcohol <=> Guaiacyl lignin (R02596, EC 1.11.1.7). Catalysed by peroxiredoxin 6: PRDX6.
Sinapyl alcohol <=> Syringyl lignin (R03919, EC 1.11.1.7). Catalysed by peroxiredoxin 6: PRDX6.
Citrate <=> beta-Citryl-L-glutamate. ATP + Citrate + L-Glutamate <=> ADP + Orthophosphate + beta-Citryl-L-glutamate (R10677, EC 6.3.1.17). Catalysed by beta-citrylglutamate/N-acetylaspartylglutamate synthase: RIMKLB (101416522).
3-Phospho-D-glyceroyl phosphate <=> 2,3-Bisphospho-D-glycerate (R01662, EC 5.4.2.4). Catalysed by bisphosphoglycerate/phosphoglycerate mutase: BPGM.
2,3-Bisphospho-D-glycerate <=> 3-Phospho-D-glycerate. 2,3-Bisphospho-D-glycerate + Protein histidine <=> 3-Phospho-D-glycerate + Protein N(tau)-phospho-L-histidine (R01516, EC 5.4.2.11). Catalysed by bisphosphoglycerate/phosphoglycerate mutase: BPGM.
2,3-Bisphospho-D-glycerate <=> 2-Phospho-D-glycerate. 2,3-Bisphospho-D-glycerate + H2O <=> 2-Phospho-D-glycerate + Orthophosphate (R09532, EC 3.1.3.80). Catalysed by multiple inositol-polyphosphate phosphatase / 2,3-bisphosphoglycerate 3-phosphatase: MINPP1 (101440877).
GTP <=> GMP. GTP + H2O <=> GMP + Diphosphate (R00426, EC 3.6.1.9). Catalysed by ectonucleotide pyrophosphatase/phosphodiesterase family member 1/3: ENPP3, 101425427, ENPP1.
GMP <=> GDP. GDP + H2O <=> GMP + Orthophosphate (R00328, EC 3.6.1.5, 3.6.1.6). Catalysed by apyrase: ENTPD3, ENTPD1, ENTPD8; ectonucleoside triphosphate diphosphohydrolase 5/6: ENTPD5 (101413456), ENTPD6 (101433129); soluble calcium-activated nucleotidase 1: CANT1 (101447553); ectonucleoside triphosphate diphosphohydrolase 4: ENTPD4 (101424961).
GDP <=> GTP. GTP + H2O <=> GDP + Orthophosphate (R00335, EC 3.6.1.5). Catalysed by apyrase: ENTPD3, ENTPD1, ENTPD8.
Guanosine 3'-diphosphate 5'-triphosphate <=> Guanosine 3',5'-bis(diphosphate). Guanosine 3'-diphosphate 5'-triphosphate + H2O <=> Guanosine 3',5'-bis(diphosphate) + Orthophosphate (R03409, EC 3.6.1.11). Catalysed by exopolyphosphatase: PRUNE1 (101441559).
Guanosine 3',5'-bis(diphosphate) <=> GDP. Guanosine 3',5'-bis(diphosphate) + H2O <=> GDP + Diphosphate (R00336, EC 3.1.7.2). Catalysed by guanosine-3',5'-bis(diphosphate) 3'-pyrophosphohydrolase: HDDC3 (101436725).
GDP <=> GTP. GTP + Pyruvate <=> GDP + Phosphoenolpyruvate (R00430, EC 2.7.1.40). Catalysed by pyruvate kinase: PKM; pyruvate kinase isozymes R/L: PKLR.
GTP <=> 3',5'-Cyclic GMP. GTP <=> 3',5'-Cyclic GMP + Diphosphate (R00434, EC 4.6.1.1, 4.6.1.2). Catalysed by adenylate cyclase 1: ADCY1 (101411559); adenylate cyclase 3: ADCY3 (101411573); adenylate cyclase 4: ADCY4 (101419332); adenylate cyclase 5: ADCY5 (101417345); adenylate cyclase 6: ADCY6 (101442950); adenylate cyclase 7: ADCY7 (101427927); adenylate cyclase 8: ADCY8 (101422732); adenylate cyclase 9: ADCY9 (101442901); adenylate cyclase 10: 101416433, ADCY10 (101421718); guanylate cyclase soluble subunit alpha: GUCY1A1 (101415948), GUCY1A2 (101422668); guanylate cyclase soluble subunit beta: GUCY1B1 (101417247), 101424080; heat-stable enterotoxin receptor: GUCY2C (101421088); guanylate cyclase 2D/E: GUCY2D (101430783), 101442492; guanylate cyclase 2F: GUCY2F (101417975); atrial natriuretic peptide receptor 1: NPR1 (101438701); atrial natriuretic peptide receptor 2: NPR2 (101411447); guanylate cyclase 2G: 101437109.
3',5'-Cyclic GMP <=> GMP. 3',5'-Cyclic GMP + H2O <=> GMP (R01234, EC 3.1.4.17, 3.1.4.35). Catalysed by rod cGMP-specific 3',5'-cyclic phosphodiesterase subunit alpha: PDE6A (101443907); cGMP-inhibited 3',5'-cyclic phosphodiesterase B: PDE3B (101440531); dual 3',5'-cyclic-AMP and -GMP phosphodiesterase 11: PDE11A (101424461); calcium/calmodulin-dependent 3',5'-cyclic nucleotide phosphodiesterase: PDE1B (101418622), PDE1C (101434900), PDE1A (101443661); rod cGMP-specific 3',5'-cyclic phosphodiesterase subunit beta: PDE6B (101424625); retinal rod rhodopsin-sensitive cGMP 3',5'-cyclic phosphodiesterase subunit delta: PDE6D (101427318); retinal rod rhodopsin-sensitive cGMP 3',5'-cyclic phosphodiesterase subunit gamma: PDE6G (101430149); high affinity cGMP-specific 3',5'-cyclic phosphodiesterase 9: PDE9A (101424261); cGMP-specific 3',5'-cyclic phosphodiesterase: PDE5A (101433448); cGMP-dependent 3',5'-cyclic phosphodiesterase: PDE2A (101418634); cAMP and cAMP-inhibited cGMP 3',5'-cyclic phosphodiesterase 10: PDE10A (101430559); cGMP-inhibited 3',5'-cyclic phosphodiesterase A: PDE3A (101427262).
Guanine <=> GMP. GMP + Diphosphate <=> Guanine + 5-Phospho-alpha-D-ribose 1-diphosphate (R01229, EC 2.4.2.8). Catalysed by hypoxanthine phosphoribosyltransferase: HPRT1 (101428577).
Xanthine <=> Xanthosine 5'-phosphate. Xanthosine 5'-phosphate + Diphosphate <=> Xanthine + 5-Phospho-alpha-D-ribose 1-diphosphate (R02142, EC 2.4.2.8). Catalysed by hypoxanthine phosphoribosyltransferase: HPRT1.
Xanthosine 5'-phosphate <=> Xanthosine. Xanthosine 5'-phosphate + H2O <=> Xanthosine + Orthophosphate (R02719, EC 3.1.3.5). Catalysed by 5'-nucleotidase: NT5C, NT5C2, NT5M, NT5C1A, NT5C1B; 5'-nucleotidase: NT5E.
Xanthosine <=> Xanthine. Xanthosine + Orthophosphate <=> Xanthine + alpha-D-Ribose 1-phosphate (R02297, EC 2.4.2.1). Catalysed by purine-nucleoside phosphorylase: PNP.
1-Methylxanthine <=> 1,7-Dimethylxanthine. 1,7-Dimethylxanthine <=> 1-Methylxanthine (R07943, EC 1.14.14.1). Catalysed by cytochrome P450 family 1 subfamily A2: 101424165, 101426385, 101432104.
1,7-Dimethylxanthine <=> 5-Acetylamino-6-formylamino-3-methyluracil (R07940, EC 2.3.1.5). Catalysed by arylamine N-acetyltransferase: 101444633.
1,7-Dimethylxanthine <=> 1,7-Dimethyluric acid (R07945, EC 1.14.14.1). Catalysed by cytochrome P450 family 1 subfamily A2: 101424165, 101426385, 101432104.
1,7-Dimethylxanthine <=> 1,7-Dimethyluric acid. 1,7-Dimethylxanthine + Oxygen + H2O <=> 1,7-Dimethyluric acid + Hydrogen peroxide (R07977, EC 1.17.3.2). Catalysed by xanthine dehydrogenase/oxidase: XDH.
dGTP <=> dGMP. dGTP + H2O <=> dGMP + Diphosphate (R01855, EC 3.6.1.-). Catalysed by XTP/dITP diphosphohydrolase: ITPA (101423636).
Deoxyguanosine <=> dGMP. ATP + Deoxyguanosine <=> ADP + dGMP (R01967, EC 2.7.1.113). Catalysed by deoxycitidine/deoxyadenosine/deoxyguanosine kinase: DCK (101427738); deoxyguanosine kinase: DGUOK (101414555).
Deoxyguanosine <=> dGMP. dGMP + H2O <=> Deoxyguanosine + Orthophosphate (R01968, EC 3.1.3.5, 3.1.3.89). Catalysed by 5'-nucleotidase: NT5C, NT5C2, NT5M, NT5C1A, NT5C1B; 5'-deoxynucleotidase: HDDC2 (101421146); 5'-nucleotidase: NT5E.
Deoxyguanosine <=> Guanine. Deoxyguanosine + Orthophosphate <=> Guanine + 2-Deoxy-D-ribose 1-phosphate (R01969, EC 2.4.2.1). Catalysed by purine-nucleoside phosphorylase: PNP.
Dihydrofolate <=> Folate. Dihydrofolate + NAD+ <=> Folate + NADH + H+ (R02235, EC 1.5.1.3). Catalysed by dihydrofolate reductase: DHFR.
Folate <=> Tetrahydrofolate. Tetrahydrofolate + 2 NAD+ <=> Folate + 2 NADH + 2 H+ (R00937, EC 1.5.1.3). Catalysed by dihydrofolate reductase: DHFR.
Tetrahydrofolate <=> 10-Formyltetrahydrofolate. 10-Formyltetrahydrofolate + NADP+ + H2O <=> Tetrahydrofolate + CO2 + NADPH + H+ (R00941, EC 1.5.1.6). Catalysed by formyltetrahydrofolate dehydrogenase: ALDH1L1 (101411027), ALDH1L2 (101429958).
5,10-Methylenetetrahydrofolate <=> 5-Methyltetrahydrofolate. 5-Methyltetrahydrofolate + NADP+ <=> 5,10-Methylenetetrahydrofolate + NADPH + H+ (R01224, EC 1.5.1.53). Catalysed by methylenetetrahydrofolate reductase (NADPH): MTHFR (101428504).
Tetrahydrofolate <=> Folinic acid. Folinic acid + L-Glutamate <=> Tetrahydrofolate + N-Formyl-L-glutamate (R03189, EC 2.1.2.5). Catalysed by glutamate formiminotransferase / formiminotetrahydrofolate cyclodeaminase: FTCD.
Folinic acid <=> 5,10-Methenyltetrahydrofolate. ATP + Folinic acid + H+ <=> ADP + Orthophosphate + 5,10-Methenyltetrahydrofolate (R02301, EC 6.3.3.2). Catalysed by 5-formyltetrahydrofolate cyclo-ligase: MTHFS (101428330).
5,10-Methenyltetrahydrofolate <=> 5-Formiminotetrahydrofolate. 5-Formiminotetrahydrofolate + H+ <=> 5,10-Methenyltetrahydrofolate + Ammonia (R02302, EC 4.3.1.4). Catalysed by glutamate formiminotransferase / formiminotetrahydrofolate cyclodeaminase: FTCD.
Tetrahydrofolate <=> 10-Formyltetrahydrofolate. L-Methionyl-tRNA + 10-Formyltetrahydrofolate <=> Tetrahydrofolate + N-Formylmethionyl-tRNA (R03940, EC 2.1.2.9). Catalysed by methionyl-tRNA formyltransferase: MTFMT (101444689).
Tetrahydrofolate <=> 5,10-Methenyltetrahydrofolate. 5'-Phosphoribosylglycinamide + 5,10-Methenyltetrahydrofolate + H2O <=> 5'-Phosphoribosyl-N-formylglycinamide + Tetrahydrofolate (R04326, EC 2.1.2.2). Catalysed by phosphoribosylamine--glycine ligase / phosphoribosylglycinamide formyltransferase / phosphoribosylformylglycinamidine cyclo-ligase: GART.
Folate <=> Tetrahydrofolate. Tetrahydrofolate + 2 NADP+ <=> Folate + 2 NADPH + 2 H+ (R00940, EC 1.5.1.3). Catalysed by dihydrofolate reductase: DHFR.
Dihydrofolate <=> Folate. Dihydrofolate + NADP+ <=> Folate + NADPH + H+ (R02236, EC 1.5.1.3). Catalysed by dihydrofolate reductase: DHFR.
L-Methionine <=> 4-Methylthio-2-oxobutanoic acid. L-Methionine + H2O + Oxygen <=> 4-Methylthio-2-oxobutanoic acid + Ammonia + Hydrogen peroxide (R00648, EC 1.4.3.2). Catalysed by L-amino-acid oxidase: 101416894, 101417025, 101424791, 101425232, 101425498, 101435175, 101435655, 101445014, 101445089, 111760677.
Methanethiol <=> Hydrogen sulfide. Methanethiol + Oxygen + H2O <=> Hydrogen sulfide + Formaldehyde + Hydrogen peroxide (R01851, EC 1.8.3.4). Catalysed by methanethiol oxidase: SELENBP1 (101426341).
Thiosulfate <=> Sulfite. Thiosulfate + Cyanide ion <=> Sulfite + Thiocyanate (R01931, EC 2.8.1.1). Catalysed by thiosulfate/3-mercaptopyruvate sulfurtransferase: TST, MPST.
Sulfate <=> Adenylyl sulfate. ADP + Sulfate <=> Orthophosphate + Adenylyl sulfate (R00530, EC 2.7.7.5). Catalysed by sulfate adenylyltransferase (ADP) / ATP adenylyltransferase: 101420244.
Adenylyl sulfate <=> P1,P4-Bis(5'-adenosyl)tetraphosphate. Adenylyl sulfate + ATP <=> Sulfate + P1,P4-Bis(5'-adenosyl)tetraphosphate (R01618, EC 2.7.7.53). Catalysed by sulfate adenylyltransferase (ADP) / ATP adenylyltransferase: 101420244.
ADP <=> AMP. ADP + H2O <=> AMP + Orthophosphate (R00122, EC 3.6.1.5). Catalysed by apyrase: ENTPD3, ENTPD1, ENTPD8.
AMP <=> Adenosine. ATP + Adenosine <=> ADP + AMP (R00185, EC 2.7.1.20). Catalysed by adenosine kinase: ADK (101431202).
Adenosine <=> Adenine. Adenosine + Orthophosphate <=> Adenine + alpha-D-Ribose 1-phosphate (R01561, EC 2.4.2.1). Catalysed by purine-nucleoside phosphorylase: PNP; purine-nucleoside/S-methyl-5'-thioadenosine phosphorylase / adenosine deaminase: LACC1.
AMP <=> Adenine. AMP + Diphosphate <=> Adenine + 5-Phospho-alpha-D-ribose 1-diphosphate (R00190, EC 2.4.2.7). Catalysed by adenine phosphoribosyltransferase: APRT (101424632).
P1,P4-Bis(5'-adenosyl)tetraphosphate <=> ADP. ADP + ATP <=> Orthophosphate + P1,P4-Bis(5'-adenosyl)tetraphosphate (R00126, EC 2.7.7.53). Catalysed by sulfate adenylyltransferase (ADP) / ATP adenylyltransferase: 101420244.
P1,P4-Bis(5'-adenosyl)tetraphosphate <=> ATP. P1,P4-Bis(5'-adenosyl)tetraphosphate + H2O <=> ATP + AMP (R00184, EC 3.6.1.17). Catalysed by bis(5'-nucleosidyl)-tetraphosphatase: NUDT2 (101425616).
ATP <=> AMP. ATP + H2O <=> AMP + Diphosphate (R00087, EC 3.6.1.9). Catalysed by ectonucleotide pyrophosphatase/phosphodiesterase family member 1/3: ENPP3, 101425427, ENPP1.
ATP <=> 3',5'-Cyclic AMP. ATP <=> 3',5'-Cyclic AMP + Diphosphate (R00089, EC 4.6.1.1). Catalysed by adenylate cyclase 1: ADCY1; adenylate cyclase 3: ADCY3; adenylate cyclase 4: ADCY4; adenylate cyclase 5: ADCY5; adenylate cyclase 6: ADCY6; adenylate cyclase 7: ADCY7; adenylate cyclase 8: ADCY8; adenylate cyclase 9: ADCY9; adenylate cyclase 10: 101416433, ADCY10.
3',5'-Cyclic AMP <=> AMP. 3',5'-Cyclic AMP + H2O <=> AMP (R00191, EC 3.1.4.17, 3.1.4.53). Catalysed by cAMP-specific phosphodiesterase 4: PDE4B (101412263), PDE4D (101433426); cGMP-inhibited 3',5'-cyclic phosphodiesterase B: PDE3B; dual 3',5'-cyclic-AMP and -GMP phosphodiesterase 11: PDE11A; calcium/calmodulin-dependent 3',5'-cyclic nucleotide phosphodiesterase: PDE1B, PDE1C, PDE1A; cGMP-dependent 3',5'-cyclic phosphodiesterase: PDE2A; high affinity cAMP-specific 3',5'-cyclic phosphodiesterase 7: PDE7A (101432017), PDE7B (101444030); high affinity cAMP-specific and IBMX-insensitive 3',5'-cyclic phosphodiesterase 8: PDE8B (101417591), PDE8A (101428617), 101439066; cAMP and cAMP-inhibited cGMP 3',5'-cyclic phosphodiesterase 10: PDE10A; cGMP-inhibited 3',5'-cyclic phosphodiesterase A: PDE3A.
dATP <=> dADP. dATP + Pyruvate <=> dADP + Phosphoenolpyruvate (R01138, EC 2.7.1.40). Catalysed by pyruvate kinase: PKM; pyruvate kinase isozymes R/L: PKLR.
dADP <=> dAMP. ATP + dAMP <=> ADP + dADP (R01547, EC 2.7.4.3). Catalysed by adenylate kinase: AK2, AK5, AK1, AK7, AK8, AK4, 111762335; adenylate kinase: AK6; adenylate/nucleoside-diphosphate kinase: AK9.
dAMP <=> Deoxyadenosine. dAMP + H2O <=> Deoxyadenosine + Orthophosphate (R02088, EC 3.1.3.5, 3.1.3.89). Catalysed by 5'-nucleotidase: NT5C, NT5C2, NT5M, NT5C1A, NT5C1B; 5'-deoxynucleotidase: HDDC2; 5'-nucleotidase: NT5E.
Deoxyadenosine <=> Deoxyinosine. Deoxyadenosine + H2O <=> Deoxyinosine + Ammonia (R02556, EC 3.5.4.4). Catalysed by adenosine deaminase: ADA; adenosine deaminase CECR1: ADA2.
